One subsystem of AGORA2 Helicobacter pylori HP250AFiV, a genome-scale metabolic model of Helicobacter pylori HP250AFiV, version 2.01: 7 reactions and 10 genes.
Reactions are grouped by the subsystem they have in other AGORA2 strains.

reaction | equation | compartment | EC | gene rule | PMID
hydroxyethylthiazole kinase | 4-Methyl-5-(2-hydroxyethyl)-thiazole + ATP → 4-Methyl-5-(2-phosphoethyl)-thiazole + ADP + H+ | cytoplasm | 2.7.1.50 | WP_001950386.1 or HMPREF1440_RS05490 | -
thiamine-phosphate diphosphorylase | 2-Methyl-4-amino-5-hydroxymethylpyrimidine diphosphate + 4-Methyl-5-(2-phosphoethyl)-thiazole + H+ → Diphosphate + Thiamin monophosphate | cytoplasm | 2.5.1.3 | HMPREF1440_RS05480 | -
Thiamine-phosphate diphosphorylase | 2-Methyl-4-amino-5-hydroxymethylpyrimidine diphosphate + 4-Methyl-5-[2-(phosphonooxy)ethyl]-1,3-thiazole-2-carboxylate + 2 H+ ⇌ CO2 + Diphosphate + Thiamin monophosphate | cytoplasm | - | 1159068.3.1267_5.peg | -
hydroxymethylpyrimidine kinase (ATP) | 4-Amino-5-hydroxymethyl-2-methylpyrimidine + ATP → 4-Amino-2-methyl-5-phosphomethylpyrimidine + ADP + H+ | cytoplasm | 2.7.1.49 | HMPREF1440_RS05485 | -
phosphomethylpyrimidine kinase | 4-Amino-2-methyl-5-phosphomethylpyrimidine + ATP → 2-Methyl-4-amino-5-hydroxymethylpyrimidine diphosphate + ADP | cytoplasm | 2.7.4.7 | 1159068.3.1268_18.peg | -
thiazole phosphate synthesis | ATP + L-cysteine + 1-deoxy-D-xylulose 5-phosphate + L-tyrosine → 4-Hydroxy-benzyl alcohol + 4-Methyl-5-(2-phosphoethyl)-thiazole + L-alanine + AMP + CO2 + H2O + H+ + Diphosphate | cytoplasm | - | unknown gene and HMPREF1440_RS05330 and unknown gene and (HMPREF1440_RS04325 or HMPREF1440_RS08480) and unknown genes | -
Thiamin Pyrophosphokinase (Ec 2.7.6.2) | ATP + Thiamin → AMP + H+ + Thiamine diphosphate | cytoplasm | 2.7.6.2 | HMPREF1440_RS02715 | -

Genes: WP_001950386.1, HMPREF1440_RS05490, HMPREF1440_RS05485, 1159068.3.1268_18.peg, HMPREF1440_RS05330, HMPREF1440_RS04325, HMPREF1440_RS08480, HMPREF1440_RS02715, HMPREF1440_RS05480, 1159068.3.1267_5.peg

Subsystem: Thiamine metabolism